Path2Models BMID000000140604: Purine metabolism
Organism: Leptospirillum ferrooxidans (strain C2-3)
65 reactions and 46 genes.
The model assigns no subsystems; reactions are grouped by the KEGG pathway of their KEGG reaction, so a group may be only a fragment of its pathway. Arrows are two-way because the pipeline did not curate directions.

1. ATP:D-ribose-5-phosphate diphosphotransferase (MNXR55861_i), EC 2.7.6.1
   H(+) + AMP + 5-phosphoribosyl diphosphate <-> ATP + D-ribose 5-phosphate  (intracellular)
   Genes: LFE_0848
   KEGG R01049

2. D-Ribose 1,5-phosphomutase (MNXR55844_i), EC 5.4.2.2, 5.4.2.7
   alpha-D-ribose 1-phosphate(2-) <-> D-ribose 5-phosphate  (intracellular)
   Genes: LFE_1649 or LFE_1817
   KEGG R01057

3. ADP-ribose ribophosphohydrolase (MNXR54983_i), EC 3.6.1.-, 3.6.1.13, 3.6.1.21, 3.6.1.53
   H2O + ADP-D-ribose <-> 2 H(+) + AMP + D-ribose 5-phosphate  (intracellular)
   Genes: LFE_0681
   KEGG R01054

4. 5'-Inosinate phosphoribohydrolase (MNXR56494_i), EC 3.2.2.12
   hypoxanthine + D-ribose 5-phosphate <-> IMP(2-) + H2O  (intracellular)
   Genes: LFE_0643
   KEGG R01128

5. IMP:L-aspartate ligase (GDP-forming) (MNXR54990_i), EC 6.3.4.4
   H(+) + IMP(2-) + L-aspartate(1-) + GTP <-> 2 H(+) + GDP(2-) + N(6)-(1,2-dicarboxylatoethyl)-AMP(4-) + phosphate  (intracellular)
   Genes: LFE_2059
   KEGG R01135

6. N6-(1,2-dicarboxyethyl)AMP AMP-lyase (fumarate-forming) (MNXR514_i), EC 4.3.2.2
   AMP + fumarate(2-) <-> N(6)-(1,2-dicarboxylatoethyl)-AMP(4-)  (intracellular)
   Genes: LFE_1142
   KEGG R01083

7. 2'-Deoxyguanosine 5'-diphosphate:oxidized-thioredoxin 2'-oxidoreductase (MNXR55888_i), EC 1.17.4.1
   thioredoxin + GDP(2-) <-> thioredoxin disulfide + H2O + dGDP  (intracellular)
   Genes: LFE_0446
   KEGG R02019

8. ATP:dGMP phosphotransferase (MNXR55214_i), EC 2.7.4.12, 2.7.4.8
   dGDP + ADP <-> ATP + dGMP(2-)  (intracellular)
   Genes: LFE_0962
   KEGG R02090

9. 2'-Deoxyguanosine 5'-monophosphate phosphohydrolase (MNXR3881_i), EC 3.1.3.2, 3.1.3.31, 3.1.3.5, 3.1.3.6, 3.6.1.11
   H2O + dGMP(2-) <-> 2'-deoxyguanosine + phosphate  (intracellular)
   Genes: LFE_1131
   KEGG R01968

10. ATP:deoxyguanosine 5'-phosphotransferase (MNXR1527_i), EC 2.7.1.113, 2.7.1.74
   H(+) + dGMP(2-) + ADP <-> ATP + 2'-deoxyguanosine  (intracellular)
   Genes: LFE_1131
   KEGG R01967

11. 2'-Deoxyguanosine 5'-triphosphate diphosphohydrolase (MNXR3894_i), EC 3.5.4.25, 3.6.1.-, 3.6.1.19, 3.6.1.23, 3.6.1.55, 3.6.1.56
   H2O + dGTP(3-) <-> H(+) + diphosphate(3-) + dGMP(2-)  (intracellular)
   Genes: LFE_2004
   KEGG R01855

12. 5-phosphoribosylamine:diphosphate phospho-alpha-D-ribosyltransferase (glutamate-amidating) (MNXR55597_i), EC 2.4.2.14
   H2O + L-glutamine zwitterion + 5-phosphoribosyl diphosphate <-> diphosphate(3-) + 5-phosphonato-D-ribosylaminium(1-) + L-glutamate  (intracellular)
   Genes: LFE_0921
   KEGG R01072

13. Xanthosine-5'-phosphate:L-glutamine amido-ligase (AMP-forming) (MNXR32727_i), EC 6.3.4.1, 6.3.5.2
   H2O + 5'-xanthylate(2-) + ATP + L-glutamine zwitterion <-> 2 H(+) + diphosphate(3-) + GMP(3-) + AMP + L-glutamate  (intracellular)
   Genes: LFE_0730 or LFE_1050
   KEGG R01231

14. 5'-Phosphoribosylformylglycinamide:L-glutamine amido-ligase (ADP-forming) (MNXR55855_i), EC 6.3.5.3
   H2O + ATP + L-glutamine zwitterion + N(2)-formyl-N(1)-(5-phospho-D-ribosyl)glycinamide(2-) <-> H(+) + 2-(Formamido)-N1-(5-prime-phosphoribosyl)acetamidine + ADP + L-glutamate + phosphate  (intracellular)
   Genes: LFE_0922 or LFE_0923 or LFE_1144
   KEGG R04463

15. 2-(Formamido)-N1-(5-phosphoribosyl)acetamidine cyclo-ligase (ADP-forming) (MNXR55853_i), EC 6.3.3.1
   H(+) + ATP + 2-(Formamido)-N1-(5-prime-phosphoribosyl)acetamidine <-> H(+) + 5-amino-1-(5-phosphonato-D-ribosyl)imidazol-3-ium + ADP + phosphate  (intracellular)
   Genes: LFE_1929
   KEGG R04208

16. 5-amino-1-(5-phospho-D-ribosyl)imidazole:carbon-dioxide ligase (ADP-forming) (MNXR590_i), EC 6.3.4.18
   2 H(+) + 5-carboxylatoamino-1-(5-O-phosphonato-D-ribosyl)imidazole(3-) + ADP + phosphate <-> ATP + 5-amino-1-(5-phosphonato-D-ribosyl)imidazol-3-ium + bicarbonate  (intracellular)
   Genes: LFE_1108
   KEGG R07404

17. Xanthosine-5'-phosphate:ammonia ligase (AMP-forming) (MNXR2788_i), EC 6.3.4.1, 6.3.5.2
   2 H(+) + diphosphate(3-) + GMP(3-) + AMP <-> NH4(+) + 5'-xanthylate(2-) + ATP  (intracellular)
   Genes: LFE_0730 or LFE_1050
   KEGG R01230

18. IMP:NAD+ oxidoreductase (MNXR3100_i), EC 1.1.1.205
   H(+) + NADH(2-) + 5'-xanthylate(2-) <-> IMP(2-) + H2O + NAD(+)  (intracellular)
   Genes: LFE_0731
   KEGG R01130

19. Inosine 5'-monophosphate phosphohydrolase (MNXR3873_i), EC 3.1.3.1, 3.1.3.31, 3.1.3.5
   inosine + phosphate <-> IMP(2-) + H2O  (intracellular)
   Genes: LFE_1131
   KEGG R01126

20. IMP:diphosphate phospho-D-ribosyltransferase (MNXR55640_i), EC 2.4.2.8
   hypoxanthine + 5-phosphoribosyl diphosphate <-> diphosphate(3-) + IMP(2-)  (intracellular)
   Genes: LFE_0643
   KEGG R01132

21. Inosine 5'-triphosphate pyrophosphohydrolase (MNXR3904_i), EC 3.6.1.-, 3.6.1.19, 3.6.1.8
   H2O + ITP(3-) <-> H(+) + diphosphate(3-) + IMP(2-)  (intracellular)
   Genes: LFE_2004
   KEGG R00720

22. IMP 1,2-hydrolase (decyclizing) (MNXR3099_i), EC 2.1.2.3, 3.5.4.10
   IMP(2-) + H2O <-> 5-formamido-1-(5-phospho-D-ribosyl)imidazole-4-carboxamide(2-)  (intracellular)
   Genes: LFE_1408
   KEGG R01127

23. 10-Formyltetrahydrofolate:5'-phosphoribosyl-5-amino-4-imidazolecarboxamide formyltransferase (MNXR588_i), EC 2.1.2.3
   10-formyltetrahydrofolate(2-) + 5-amino-1-(5-phospho-D-ribosyl)imidazole-4-carboxamide(2-) <-> 5-formamido-1-(5-phospho-D-ribosyl)imidazole-4-carboxamide(2-) + (6S)-5,6,7,8-tetrahydrofolate  (intracellular)
   Genes: LFE_1408 or LFE_1928 or LFE_1949
   KEGG R04560

24. 5-formaminoimidazole-4-carboxamide-1-beta-D-ribofuranosyl 5'-monophosphate synthetase (MNXR589_i), EC 6.3.4.-
   ATP + 5-amino-1-(5-phospho-D-ribosyl)imidazole-4-carboxamide(2-) + formate <-> 5-formamido-1-(5-phospho-D-ribosyl)imidazole-4-carboxamide(2-) + ADP + phosphate  (intracellular)
   Genes: LFE_1408
   KEGG R06975

25. 10-Formyltetrahydrofolate:5'-phosphoribosylglycinamide formyltransferase (MNXR2551_i), EC 2.1.2.2
   H(+) + N(2)-formyl-N(1)-(5-phospho-D-ribosyl)glycinamide(2-) + (6S)-5,6,7,8-tetrahydrofolate <-> 10-formyltetrahydrofolate(2-) + N(1)-(5-phospho-D-ribosyl)glycinamide(1-)  (intracellular)
   Genes: LFE_1928 or LFE_1408 or LFE_1949
   KEGG R04325

26. 5-Phospho-D-ribosylamine:glycine ligase (ADP-forming) (MNXR4421_i), EC 6.3.4.13
   H(+) + N(1)-(5-phospho-D-ribosyl)glycinamide(1-) + ADP + phosphate <-> glycine + ATP + 5-phosphonato-D-ribosylaminium(1-)  (intracellular)
   Genes: LFE_1407
   KEGG R04144

27. ATP:polynucleotide adenylyltransferase (MNXR59150_i), EC 2.7.7.19, 2.7.7.48, 2.7.7.6
   ATP + A 3'-phosphopolynucleotide <-> diphosphate(3-) + A 3'-phosphopolynucleotide  (intracellular)
   Genes: LFE_0875 or LFE_0876 or LFE_0909 or LFE_0961
   KEGG R00435

28. polyribonucleotide:phosphate adenylyltransferase (MNXR59152_i), EC 2.7.7.8
   A 3'-phosphopolynucleotide + phosphate <-> A 3'-phosphopolynucleotide + ADP  (intracellular)
   Genes: LFE_1576
   KEGG R00437

29. polyribonucleotide:phosphate guanylyltransferase (MNXR59154_i), EC 2.7.7.8
   A 3'-phosphopolynucleotide + phosphate <-> GDP(2-) + A 3'-phosphopolynucleotide  (intracellular)
   Genes: LFE_1576
   KEGG R00439

30. GTP:RNA guanylyltransferase (DNA-directed) (MNXR59156_i), EC 2.7.7.48, 2.7.7.6
   A 3'-phosphopolynucleotide + GTP <-> diphosphate(3-) + A 3'-phosphopolynucleotide  (intracellular)
   Genes: LFE_0875 or LFE_0876 or LFE_0909 or LFE_0961
   KEGG R00441

31. Deoxyadenosine 5'-triphosphate:DNA deoxynucleotidyltransferase (DNA-directed) (MNXR14582_i), EC 2.7.7.7
   diphosphate(3-) + DNA <-> dATP + DNA  (intracellular)
   Genes: LFE_0002 or LFE_0189 or LFE_0225 or LFE_0463 or LFE_1189 or LFE_1535 or LFE_1900
   KEGG R00375

32. ATP:dADP phosphotransferase (MNXR55765_i), EC 2.7.4.6
   ATP + dADP <-> dATP + ADP  (intracellular)
   Genes: LFE_1045
   KEGG R01137

33. dATP:pyruvate 2-O-phosphotransferase (MNXR59224_i), EC 2.7.1.40
   pyruvate + dATP <-> H(+) + dADP + phosphoenolpyruvate  (intracellular)
   Genes: LFE_1045
   KEGG R01138

34. 2'-Deoxyadenosine 5'-diphosphate:oxidized-thioredoxin 2'-oxidoreductase (MNXR55886_i), EC 1.17.4.1
   thioredoxin + ADP <-> thioredoxin disulfide + H2O + dADP  (intracellular)
   Genes: LFE_0446
   KEGG R02017

35. ATP:dAMP phosphotransferase (MNXR55198_i), EC 2.7.4.11, 2.7.4.3
   dADP + ADP <-> ATP + dAMP  (intracellular)
   Genes: LFE_0903
   KEGG R01547

36. 2'-Deoxyadenosine 5'-monophosphate phosphohydrolase (MNXR3879_i), EC 3.1.3.5
   H2O + dAMP <-> 2'-deoxyadenosine + phosphate  (intracellular)
   Genes: LFE_1131
   KEGG R02088

37. ATP:deoxyadenosine 5'-phosphotransferase (MNXR1405_i), EC 2.7.1.74, 2.7.1.76
   H(+) + dAMP + ADP <-> ATP + 2'-deoxyadenosine  (intracellular)
   Genes: LFE_1131
   KEGG R02089

38. ATP:pyruvate 2-O-phosphotransferase (MNXR4545_i), EC 2.7.1.40
   pyruvate + ATP <-> H(+) + ADP + phosphoenolpyruvate  (intracellular)
   Genes: LFE_1045 or LFE_1916
   KEGG R00200

39. GTP:pyruvate 2-O-phosphotransferase (MNXR59149_i), EC 2.7.1.40
   H(+) + pyruvate + GTP <-> H(+) + GDP(2-) + phosphoenolpyruvate  (intracellular)
   Genes: LFE_1045
   KEGG R00430

40. ATP:GMP phosphotransferase (MNXR55568_i), EC 2.7.4.8
   H(+) + GMP(3-) + ATP <-> GDP(2-) + ADP  (intracellular)
   Genes: LFE_0962
   KEGG R00332

41. ATP:GDP phosphotransferase (MNXR55757_i), EC 2.7.4.6, 2.7.4.8
   H(+) + GTP + ADP <-> ATP + GDP(2-)  (intracellular)
   Genes: LFE_1045
   KEGG R00330

42. dGTP:pyruvate 2-O-phosphotransferase (MNXR59293_i), EC 2.7.1.40
   pyruvate + dGTP(3-) <-> H(+) + dGDP + phosphoenolpyruvate  (intracellular)
   Genes: LFE_1045
   KEGG R01858

43. ATP:dGDP phosphotransferase (MNXR55762_i), EC 2.7.4.6
   H(+) + ATP + dGDP <-> dGTP(3-) + ADP  (intracellular)
   Genes: LFE_1045
   KEGG R01857

44. Deoxyguanosine 5'-triphosphate:DNA deoxynucleotidyltransferase (DNA-directed) (MNXR14583_i), EC 2.7.7.7
   diphosphate(3-) + DNA <-> dGTP(3-) + DNA  (intracellular)
   Genes: LFE_0002 or LFE_0189 or LFE_0225 or LFE_0463 or LFE_1189 or LFE_1535 or LFE_1900
   KEGG R00376

45. AMP:diphosphate phospho-D-ribosyltransferase (MNXR54984_i), EC 2.4.2.7, 2.4.2.8
   adenine + 5-phosphoribosyl diphosphate <-> diphosphate(3-) + AMP  (intracellular)
   Genes: LFE_0993
   KEGG R00190

46. XMP:pyrophosphate phosphoribosyltransferase (MNXR56050_i), EC 2.4.2.22, 2.4.2.8
   9H-xanthine + 5-phosphoribosyl diphosphate <-> diphosphate(3-) + 5'-xanthylate(2-)  (intracellular)
   Genes: LFE_0643
   KEGG R02142

47. GMP:diphosphate 5-phospho-alpha-D-ribosyltransferase (MNXR55611_i), EC 2.4.2.22, 2.4.2.7, 2.4.2.8
   guanine + 5-phosphoribosyl diphosphate <-> diphosphate(3-) + GMP(3-)  (intracellular)
   Genes: LFE_0643 or LFE_0993
   KEGG R01229

48. Guanosine 5'-monophosphate phosphohydrolase (MNXR3882_i), EC 3.1.3.1, 3.1.3.2, 3.1.3.25, 3.1.3.31, 3.1.3.5, 3.1.3.6, 3.6.1.11
   guanosine + phosphate <-> GMP(3-) + H2O  (intracellular)
   Genes: LFE_1131
   KEGG R01227

49. GTP diphosphohydrolase (diphosphate-forming) (MNXR3897_i), EC 3.5.4.25, 3.6.1.19, 3.6.1.55, 3.6.1.8, 3.6.1.9
   H2O + GTP <-> H(+) + diphosphate(3-) + GMP(3-)  (intracellular)
   Genes: LFE_2004
   KEGG R00426

50. ATP:sulfate adenylyltransferase (MNXR4764_i), EC 2.7.7.4
   H(+) + ATP + sulfate <-> diphosphate(3-) + adenosine 5'-phosphosulfate  (intracellular)
   Genes: LFE_1825
   KEGG R00529

51. XTP pyrophosphohydrolase (MNXR3896_i), EC 3.6.1.-, 3.6.1.19
   H(+) + diphosphate(3-) + 5'-xanthylate(2-) <-> XTP(3-) + H2O  (intracellular)
   Genes: LFE_2004
   KEGG R02720

52. 2'-Deoxyinosine-5'-triphosphate pyrophosphohydrolase (MNXR55792_i), EC 3.6.1.-, 3.6.1.19
   dITP + H2O <-> H(+) + diphosphate(3-) + dIMP  (intracellular)
   Genes: LFE_2004
   KEGG R03531

53. 1-(5'-Phosphoribosyl)-5-amino-4-imidazolecarboxamide:pyrophosphate phosphoribosyltransferase (MNXR54985_i), EC 2.4.2.7
   5-phosphoribosyl diphosphate + 5-amino-4-imidazolecarboxyamide <-> diphosphate(3-) + 5-amino-1-(5-phospho-D-ribosyl)imidazole-4-carboxamide(2-)  (intracellular)
   Genes: LFE_0993
   KEGG R04378

54. 1-(5'-Phosphoribosyl)-5-amino-4-(N-succinocarboxamide)-imidazole AMP-lyase (MNXR515_i), EC 4.3.2.2
   (2S)-2-[5-amino-1-(5-O-phosphonato-beta-D-ribosyl)imidazole-4-carboxamido]succinate <-> 5-amino-1-(5-phospho-D-ribosyl)imidazole-4-carboxamide(2-) + fumarate(2-)  (intracellular)
   Genes: LFE_1142
   KEGG R04559

55. Xanthosine 5'-phosphate phosphohydrolase (MNXR3872_i), EC 3.1.3.5
   H2O + 5'-xanthylate(2-) <-> xanthosine + phosphate  (intracellular)
   Genes: LFE_1131
   KEGG R02719

56. 1-(5-Phosphoribosyl)-5-amino-4-carboxyimidazole:L-aspartate ligase (ADP-forming) (MNXR4425_i), EC 6.3.2.6
   H(+) + (2S)-2-[5-amino-1-(5-O-phosphonato-beta-D-ribosyl)imidazole-4-carboxamido]succinate + ADP + phosphate <-> ATP + L-aspartate(1-) + 5-amino-1-(5-phosphonato-D-ribosyl)imidazole-4-carboxylate  (intracellular)
   Genes: LFE_1143
   KEGG R04591

57. 5-carboxyamino-1-(5-phospho-D-ribosyl)imidazole carboxymutase (MNXR591_i), EC 5.4.99.18
   5-amino-1-(5-phosphonato-D-ribosyl)imidazole-4-carboxylate <-> 5-carboxylatoamino-1-(5-O-phosphonato-D-ribosyl)imidazole(3-)  (intracellular)
   Genes: LFE_1107
   KEGG R07405

58. ATP:ADP phosphatransferase (MNXR883_i), EC 2.4.2.12, 2.7.4.6, 3.6.4.10
   ATP + ADP <-> ATP + ADP  (intracellular)
   Genes: LFE_1045
   KEGG R00124

59. ATP:AMP phosphotransferase (MNXR479_i), EC 2.7.4.3
   AMP + ATP <-> 2 ADP  (intracellular)
   Genes: LFE_0903
   KEGG R00127

60. ATP:IDP phosphotransferase (MNXR55766_i), EC 2.7.4.6
   H(+) + ATP + IDP <-> ITP(3-) + ADP  (intracellular)
   Genes: LFE_1045
   KEGG R00722

61. guanosine 3'-diphosphate 5'-triphosphate 5'-phosphohydrolase (MNXR55609_i), EC 3.6.1.11, 3.6.1.40
   2 H(+) + guanosine 3',5'-bis(diphosphate) + phosphate <-> H(+) + guanosine 3'-diphosphate 5'-triphosphate + H2O  (intracellular)
   Genes: LFE_1548 or LFE_2129
   KEGG R03409

62. ATP:GTP 3'-diphosphotransferase (MNXR55610_i), EC 2.7.6.5
   H(+) + AMP + guanosine 3'-diphosphate 5'-triphosphate <-> ATP + GTP  (intracellular)
   Genes: LFE_1219
   KEGG R00429

63. ATP:dIDP phosphotransferase (MNXR55758_i), EC 2.7.4.6
   dIDP + ATP <-> dITP + ADP  (intracellular)
   Genes: LFE_1045
   KEGG R03530

64. ATP:adenosine 5'-phosphotransferase (MNXR486_i), EC 2.7.1.20, 2.7.1.74
   H(+) + AMP + ADP <-> adenosine + ATP  (intracellular)
   Genes: LFE_1131
   KEGG R00185

65. Adenosine 5'-monophosphate phosphohydrolase (MNXR3880_i), EC 3.1.3.1, 3.1.3.2, 3.1.3.31, 3.1.3.5, 3.1.3.6, 3.6.1.11, 3.6.1.5, 3.6.1.9
   adenosine + phosphate <-> AMP + H2O  (intracellular)
   Genes: LFE_1131
   KEGG R00183